A KEGG organism pathway
Organism: Microbacterium sp. J1-1 (Prokaryotes > Bacteria > Actinomycetota > Microbacterium)
Projected from a reference pathway through KEGG orthologs, so not all of it need apply to this organism.
Only part of this genome's gene assignments is listed here.

## Genes
* secE (LRQ07_13455): preprotein translocase subunit SecE [K03073]
* secF (LRQ07_09010): preprotein translocase subunit SecF [K03074]
* secG (LRQ07_10285): preprotein translocase subunit SecG [K03075]
* secY (LRQ07_13695): preprotein translocase subunit SecY [K03076]
* ftsY (LRQ07_08050): fused signal recognition particle receptor [K03110]
* tatA (LRQ07_08610): sec-independent protein translocase protein TatA [K03116]
* tatC (LRQ07_08615): sec-independent protein translocase protein TatC [K03118]

Name of this pathway: Bacterial secretion system - Microbacterium sp. J1-1
KEGG pathway micj03070
Class: Environmental Information Processing > Membrane transport

Gram-negative bacteria secrete a wide range of proteins whose functions include biogenesis of organelles, such as pilli and flagella, nutrient acquisition, virulence, and efflux of drugs and other toxins. Six distinct secretion systems have been shown to mediate protein export through the inner and outer membranes of Gram-negative bacteria. These pathways are highly conserved throughout the Gram-negative bacterial species. In Gram-positive bacteria, secreted proteins are commonly translocated across the single membrane by the Sec pathway or the two-arginine (Tat) pathway.
